One subsystem of AUG15_reduced_model_CF_WT_P4_Bio141 (LewisLabUCSD/iCHO3K), a genome-scale metabolic model of an organism or community that the file does not name: 57 reactions and 25 genes.

1. acetoacetate intracellular transport unknown mechanism
   acetoacetate [cytosol] <=> acetoacetate [peroxisome]

2. acetaldehyde peroxisomal diffusion
   acetaldehyde [peroxisome] <=> acetaldehyde [cytosol]

3. intracellular transport (peroxisome)
   Dihydroxyacetone phosphate acyl ester [cytosol] <=> Dihydroxyacetone phosphate acyl ester [peroxisome]

4. ADP transporter, peroxisomal
   adp c10h12n5o10p2 [cytosol] <=> adp c10h12n5o10p2 [peroxisome]
   Genes: Slc25a17

5. AMP transporter, peroxisome
   amp c10h12n5o7p [cytosol] <=> amp c10h12n5o7p [peroxisome]
   Genes: Slc25a17

6. fatty acid intracellular transport
   atp c10h12n5o13p3 [cytosol] + h2o [cytosol] + arachidyl coenzyme a [cytosol] => proton [cytosol] + phosphate [cytosol] + adp c10h12n5o10p2 [cytosol] + arachidyl coenzyme a [peroxisome]
   Genes: Slc27a1 or Slc27a4 or Cd36

7. fatty acid intracellular transport
   cervonyl coenzyme a [cytosol] <=> cervonyl coenzyme a [peroxisome]

8. fatty acid intracellular transport
   atp c10h12n5o13p3 [cytosol] + h2o [cytosol] + clupanodonyl coa [cytosol] => proton [cytosol] + phosphate [cytosol] + adp c10h12n5o10p2 [cytosol] + clupanodonyl coa [peroxisome]

9. coenzyme A transport, peroxisomal
   coenzyme a [cytosol] <=> coenzyme a [peroxisome]
   Genes: Slc25a17

10. lipid, flip-flop intracellular transport
   3alpha,7alpha-dihydroxy-5beta-cholestanate [mitochondrion] <=> 3alpha,7alpha-dihydroxy-5beta-cholestanate [peroxisome]

11. Transport of 13-Docosenoylcoa into Peroxisomes
   atp c10h12n5o13p3 [cytosol] + h2o [cytosol] + Docosenoyl-CoA [cytosol] => proton [cytosol] + phosphate [cytosol] + adp c10h12n5o10p2 [cytosol] + Docosenoyl-CoA [peroxisome]
   Genes: Abcd1 and Abcd2

12. EDRxns038
   (5z,9e,14z)-(8xi,11r,12s)-11,12-epoxy-8-hydroxyicosa-5,9,14-trienoate [peroxisome] <=> (5z,9e,14z)-(8xi,11r,12s)-11,12-epoxy-8-hydroxyicosa-5,9,14-trienoate [extracellular space]
   Genes: Slc27a1

13. fatty acid intracellular transport
   atp c10h12n5o13p3 [cytosol] + h2o [cytosol] + eicosatetranoyl coenzyme a [cytosol] => proton [cytosol] + phosphate [cytosol] + adp c10h12n5o10p2 [cytosol] + eicosatetranoyl-coa; (8z,11z,14z,17z)-eicosatetraenoyl-coa [peroxisome]
   Genes: Abcd1 and Abcd2

14. ethanol reversible peroxisomal transport
   ethanol [cytosol] <=> ethanol [peroxisome]

15. FADH2 transporter, peroxisomal
   flavin adenine dinucleotide reduced [cytosol] <=> flavin adenine dinucleotide reduced [peroxisome]

16. FAD transporter, peroxisomal
   flavin adenine dinucleotide oxidized [cytosol] <=> flavin adenine dinucleotide oxidized [peroxisome]
   Genes: Slc25a17

17. lipid, flip-flop intracellular transport
   farnesyl diphosphate [peroxisome] <=> farnesyl diphosphate [endoplasmic reticulum]

18. Glycerol phopshate free diffusion
   glycerol 3-phosphate [peroxisome] <=> glycerol 3-phosphate [cytosol]

19. fatty acid intracellular transport
   hexacosanoyl coa n c260coa c47h82n7o17p3s [cytosol] <=> hexacosanoyl coa n c260coa c47h82n7o17p3s [peroxisome]

20. 7Alpha-Hydroxycholest-4-En-3-One 12Alpha-Hydroxylase
   (25r)-3alpha,7alpha,12alpha-trihydroxy-5beta-cholestan-26-oyl coenzyme a [cytosol] <=> 3alpha,7alpha,12alpha-trihydroxy-5beta-cholestanoyl-coa [peroxisome]
   Genes: LOC100770995

21. HMR_3017
   atp c10h12n5o13p3 [cytosol] + h2o [cytosol] + 13z-eicosenoyl coenzyme a [cytosol] => proton [cytosol] + phosphate [cytosol] + adp c10h12n5o10p2 [cytosol] + 13z-eicosenoyl coenzyme a [peroxisome]
   Genes: Idh3g or Pdzd4 or Abcd1 or Slc6a8 or Pnck or Dusp9 or Ssr4 or Srpk3 or Bcap31 or Plxnb3 or L1cam

22. HMR 3023
   17z-hexacosenoyl coenzyme a [cytosol] => 17z-hexacosenoyl coenzyme a [peroxisome]
   Genes: Abcd1

23. hypoxanthine diffusion in peroxisome
   hypoxanthine [cytosol] => hypoxanthine [peroxisome]

24. NADH transporter, peroxisome
   nicotinamide adenine dinucleotide - reduced [cytosol] <=> nicotinamide adenine dinucleotide - reduced [peroxisome]
   Genes: Slc25a17

25. transport of NAD into peroxisome
   nicotinamide adenine dinucleotide [peroxisome] <=> nicotinamide adenine dinucleotide [cytosol]

26. superoxide anion transport via diffusion (peroxisome)
   superoxide anion [cytosol] <=> superoxide anion [peroxisome]

27. fatty acid intracellular transport
   atp c10h12n5o13p3 [cytosol] + h2o [cytosol] + 9-octadecenoyl-coa; cis-9-octadecenoyl-coa [cytosol] <=> proton [cytosol] + phosphate [cytosol] + adp c10h12n5o10p2 [cytosol] + 9-octadecenoyl coenzyme a [peroxisome]

28. Phosphate transporter, peroxisome
   phosphate [cytosol] <=> phosphate [peroxisome]

29. pristcoa peroxisomal transport
   pristanoyl-coa; 2,6,10,14-tetramethylpentadecanoyl-coa [peroxisome] <=> pristanoyl-coa; 2,6,10,14-tetramethylpentadecanoyl-coa [cytosol]

30. Sterol carrier protein 2
   phytanoyl-coa(4-) [cytosol] <=> phytanoyl-coa(4-) [peroxisome]
   Genes: Scp2

31. Sterol carrier protein 2
   4,8 dimethylnonanoyl-coa [cytosol] <=> 4,8 dimethylnonanoyl-coa [peroxisome]
   Genes: Scp2

32. succinate transporter, peroxisome
   succinate [cytosol] <=> succinate [peroxisome]

33. fatty acid intracellular transport
   tetracosahexaenoyl coenzyme a [cytosol] <=> tetracosahexaenoyl coenzyme a [peroxisome]

34. fatty acid intracellular transport
   tetracosapentaenoyl coenzyme a, n-6 [cytosol] <=> tetracosapentaenoyl coenzyme a, n-6 [peroxisome]

35. fatty acid intracellular transport
   tetracosatetraenoyl coenzyme a [cytosol] <=> tetracosatetraenoyl coenzyme a [peroxisome]

36. urate export from peroxisome
   urate c5h4n4o3 [peroxisome] => urate c5h4n4o3 [cytosol]

37. Neurotransmitter:Sodium Symporter (NSS) TCDB:2.A.22.3.3
   taurine c2h7no3s [cytosol] => taurine c2h7no3s [peroxisome]
   Genes: Slc6a6

38. MCT 1 Transport reaction
   (r)-mevalonate; 3,5-dihydroxy-3-methylvaleric acid [cytosol] <=> (r)-mevalonate; 3,5-dihydroxy-3-methylvaleric acid [peroxisome]
   Genes: Slc16a1

39. Oxoglutarate/isocitrate carrier, mitochondrial
   2-oxoglutarate [cytosol] + isocitrate [mitochondrion] <=> 2-oxoglutarate [mitochondrion] + isocitrate [cytosol]
   Genes: Slc25a1

40. Active transport
   2-oxoglutarate [cytosol] + isocitrate [peroxisome] <=> isocitrate [cytosol] + 2-oxoglutarate [peroxisome]

41. Free diffusion
   dihydroxyacetone phosphate [cytosol] <=> dihydroxyacetone phosphate [peroxisome]

42. ATP-binding Cassette (ABC) TCDB:3.A.1.203.3
   atp c10h12n5o13p3 [cytosol] + h2o [cytosol] + arachidonic acid [cytosol] => proton [cytosol] + phosphate [cytosol] + adp c10h12n5o10p2 [cytosol] + arachidonic acid [peroxisome]
   Genes: Abca1

43. ATP-binding Cassette (ABC) TCDB:3.A.1.203.3
   atp c10h12n5o13p3 [cytosol] + h2o [cytosol] + linoleic coenzyme a [cytosol] => proton [cytosol] + phosphate [cytosol] + adp c10h12n5o10p2 [cytosol] + linoleic coenzyme a [peroxisome]
   Genes: Abcd1

44. Major Facilitator(MFS) TCDB:2.A.1.13.1
   proton [peroxisome] + (s)-lactate [peroxisome] <=> proton [cytosol] + (s)-lactate [cytosol]
   Genes: Slc16a1

45. ATP-binding Cassette (ABC) TCDB:3.A.1.203.1
   atp c10h12n5o13p3 [cytosol] + h2o [cytosol] + 3alpha,7alpha,12alpha-trihydroxy-5beta-cholestanoate [cytosol] => proton [cytosol] + phosphate [cytosol] + adp c10h12n5o10p2 [cytosol] + 3alpha,7alpha,12alpha-trihydroxy-5beta-cholestanoate [peroxisome]
   Genes: Abcd3

46. ATP-binding Cassette (ABC) TCDB:3.A.1.203.1
   atp c10h12n5o13p3 [cytosol] + h2o [cytosol] + 3alpha,7alpha-dihydroxy-5beta-cholestanate [cytosol] => proton [cytosol] + phosphate [cytosol] + adp c10h12n5o10p2 [cytosol] + 3alpha,7alpha-dihydroxy-5beta-cholestanate [peroxisome]
   Genes: Abcd3

47. HMR_7596
   o-alkylglycerone phosphate(2-) [cytosol] <=> o-alkylglycerone phosphate(2-) [peroxisome]

48. HMR_2575
   5,8,11,14,17-eicosapentenoic acid [cytosol] <=> 5,8,11,14,17-eicosapentenoic acid [peroxisome]

49. Transport of Bytyrylcarnitine from Peroxisomes
   butyryl carnitine [peroxisome] <=> butyryl carnitine [cytosol]
   Genes: Slc25a20

50. Esterification of Butyrylcoa to Butyrylcarnitine for Transport
   butanoyl-coa + l-carnitine <=> coenzyme a + butyryl carnitine  (peroxisome)
   Genes: Crot

51. Esterification of Of Hexanoylcoa for Transport into Cytosol
   l-carnitine + hexanoyl-coa (n-c6:0coa) <=> coenzyme a + hexanoyl carnitine  (peroxisome)
   Genes: Crot

52. Transport of Hexanoylcarnitine into Cytosol
   hexanoyl carnitine [peroxisome] <=> hexanoyl carnitine [cytosol]
   Genes: Slc25a20

53. carnitine-propcarnitine carrier, peroxisomal
   l-carnitine [cytosol] + propionyl-carnitine [peroxisome] => l-carnitine [peroxisome] + propionyl-carnitine [cytosol]

54. carnitine/acyl carnitine translocase, peroxisome
   l-carnitine [peroxisome] + Malonylcarnitine [cytosol] => l-carnitine [cytosol] + Malonylcarnitine [peroxisome]

55. carnitine/acyl carnitine translocase, peroxisome
   l-carnitine [cytosol] + octanoyl carnitine [peroxisome] => l-carnitine [peroxisome] + octanoyl carnitine [cytosol]
   Genes: Crot

56. carnitine/acyl carnitine translocase, peroxisome
   l-carnitine [cytosol] + linoleyl carnitine [peroxisome] => l-carnitine [peroxisome] + linoleyl carnitine [cytosol]

57. carnitine/acyl carnitine translocase, ER
   l-carnitine [cytosol] + c20:4 carnitine [endoplasmic reticulum] <=> l-carnitine [endoplasmic reticulum] + c20:4 carnitine [cytosol]

Subsystem: TRANSPORT, PEROXISOMAL